Pathway: Biosynthesis of secondary metabolites - Pseudomonas sp. Y39-6 (part 3 of 3)
KEGG pathway psyq01110
Organism: Pseudomonas sp. Y39-6 (Prokaryotes > Bacteria > other Gammaproteobacteria > Pseudomonas)
Derived from the reference map by orthology, which does not show that the pathway is active here.

Further reactions
  sn-Glycerol 3-phosphate <=> 1-Acyl-sn-glycerol 3-phosphate. Acyl phosphate + sn-Glycerol 3-phosphate <=> 1-Acyl-sn-glycerol 3-phosphate + Orthophosphate (R12241, EC 2.3.1.275). Catalysed by acyl phosphate:glycerol-3-phosphate acyltransferase: plsY (HXW90_28635).
  D-Ribulose 5-phosphate <=> D-Xylulose 5-phosphate (R01529, EC 5.1.3.1). Catalysed by ribulose-phosphate 3-epimerase: rpe (HXW90_28510).
  2-Polyprenyl-6-methoxyphenol <=> 2-Polyprenyl-6-methoxy-1,4-benzoquinone. 2-Polyprenyl-6-methoxyphenol + Oxygen <=> 2-Polyprenyl-6-methoxy-1,4-benzoquinone + H2O (R08773, EC 1.14.13.-). Catalysed by 2-octaprenyl-6-methoxyphenol hydroxylase: ubiH.
  2-Polyprenyl-6-methoxy-1,4-benzoquinone <=> 2-Polyprenyl-3-methyl-6-methoxy-1,4-benzoquinone. 2-Polyprenyl-6-methoxy-1,4-benzoquinone + S-Adenosyl-L-methionine <=> 2-Polyprenyl-3-methyl-6-methoxy-1,4-benzoquinone + S-Adenosyl-L-homocysteine (R08774). Catalysed by demethylmenaquinone methyltransferase / 2-methoxy-6-polyprenyl-1,4-benzoquinol methylase: ubiE.
  2-Polyprenyl-3-methyl-6-methoxy-1,4-benzoquinone <=> 2-Polyprenyl-3-methyl-5-hydroxy-6-methoxy-1,4-benzoquinone. 2-Polyprenyl-3-methyl-6-methoxy-1,4-benzoquinone + Reduced acceptor + Oxygen <=> 2-Polyprenyl-3-methyl-5-hydroxy-6-methoxy-1,4-benzoquinone + Acceptor + H2O (R08775, EC 1.14.13.-). Catalysed by 3-demethoxyubiquinol 3-hydroxylase: HXW90_26105, coq7.
  D-Fructose 1,6-bisphosphate <=> Glycerone phosphate + D-Glyceraldehyde 3-phosphate (R01068, EC 4.1.2.13). Catalysed by fructose-bisphosphate aldolase, class II: fba (HXW90_29170).
  D-Glyceraldehyde 3-phosphate <=> Glycerone phosphate (R01015, EC 5.3.1.1). Catalysed by triosephosphate isomerase (TIM): HXW90_26825.
  D-Glyceraldehyde 3-phosphate <=> 3-Phospho-D-glyceroyl phosphate. D-Glyceraldehyde 3-phosphate + Orthophosphate + NAD+ <=> 3-Phospho-D-glyceroyl phosphate + NADH + H+ (R01061, EC 1.2.1.12). Catalysed by glyceraldehyde 3-phosphate dehydrogenase (phosphorylating): HXW90_08440, gap (HXW90_25280).
  D-Glyceraldehyde 3-phosphate + D-Fructose 6-phosphate <=> D-Erythrose 4-phosphate + D-Xylulose 5-phosphate. D-Fructose 6-phosphate + D-Glyceraldehyde 3-phosphate <=> D-Erythrose 4-phosphate + D-Xylulose 5-phosphate (R01067, EC 2.2.1.1). Catalysed by transketolase: tkt (HXW90_17845), tkt (HXW90_29195).
  D-Glyceraldehyde 3-phosphate + Sedoheptulose 7-phosphate <=> D-Xylulose 5-phosphate + D-Ribose 5-phosphate. Sedoheptulose 7-phosphate + D-Glyceraldehyde 3-phosphate <=> D-Ribose 5-phosphate + D-Xylulose 5-phosphate (R01641, EC 2.2.1.1). Catalysed by transketolase: tkt.
  D-Ribose 5-phosphate <=> 5-Phospho-alpha-D-ribose 1-diphosphate. ATP + D-Ribose 5-phosphate <=> AMP + 5-Phospho-alpha-D-ribose 1-diphosphate (R01049, EC 2.7.6.1). Catalysed by ribose-phosphate pyrophosphokinase: HXW90_03780.
  D-Ribose 5-phosphate <=> D-Ribulose 5-phosphate (R01056, EC 5.3.1.6). Catalysed by ribose 5-phosphate isomerase A: rpiA (HXW90_29755); ribose 5-phosphate isomerase B: rpiB (HXW90_17765).
  D-Glyceraldehyde 3-phosphate + Sedoheptulose 7-phosphate <=> D-Erythrose 4-phosphate + D-Fructose 6-phosphate. Sedoheptulose 7-phosphate + D-Glyceraldehyde 3-phosphate <=> D-Erythrose 4-phosphate + D-Fructose 6-phosphate (R08575, EC 2.2.1.2). Catalysed by transaldolase: tal (HXW90_08535).
  D-Fructose 6-phosphate <=> D-Fructose 1,6-bisphosphate. D-Fructose 1,6-bisphosphate + H2O <=> D-Fructose 6-phosphate + Orthophosphate (R00762, EC 3.1.3.11). Catalysed by fructose-1,6-bisphosphatase I: HXW90_01730.
  L-2-Aminoadipate <=> 2-Oxoadipate. L-2-Aminoadipate + 2-Oxoglutarate <=> 2-Oxoadipate + L-Glutamate (R01939, EC 2.6.1.39). Catalysed by 2-aminoadipate transaminase: HXW90_22215.
  2-Oxoadipate <=> Glutaryl-CoA. 2-Oxoadipate + CoA + NAD+ <=> Glutaryl-CoA + CO2 + NADH + H+ (R01933, EC 1.2.1.-). Catalysed by dihydrolipoyl dehydrogenase: lpdA; 2-oxoglutarate dehydrogenase E2 component (dihydrolipoamide succinyltransferase): odhB.
  Glutaryl-CoA <=> Crotonoyl-CoA. Glutaryl-CoA + Electron-transferring flavoprotein <=> Crotonoyl-CoA + Reduced electron-transferring flavoprotein + CO2 (R02488, EC 1.3.8.6). Catalysed by glutaryl-CoA dehydrogenase: HXW90_00615.
  Indole <=> L-Tryptophan. L-Serine + Indole <=> L-Tryptophan + H2O (R00674, EC 4.2.1.20). Catalysed by tryptophan synthase alpha chain: HXW90_00215; tryptophan synthase beta chain: trpB.
  Shikimate <=> 3-Dehydroshikimate. Shikimate + PQQ <=> 3-Dehydroshikimate + PQQH2 (R02415, EC 1.1.5.8). Catalysed by quinate dehydrogenase (quinone): HXW90_24200.
  Urea <=> Urea-1-carboxylate. ATP + Urea + HCO3- <=> ADP + Orthophosphate + Urea-1-carboxylate (R00774, EC 6.3.4.6). Catalysed by urea/guanidine carboxylase: uca (HXW90_07795).
  Urea-1-carboxylate <=> CO2. Urea-1-carboxylate + H2O <=> 2 CO2 + 2 Ammonia (R00005, EC 3.5.1.54). Catalysed by allophanate hydrolase: atzF (HXW90_16435).
  L-Arginine <=> L-Citrulline. L-Arginine + H2O <=> L-Citrulline + Ammonia (R00552, EC 3.5.3.6). Catalysed by arginine deiminase: arcA (HXW90_24900).
  L-Arginine <=> Agmatine. L-Arginine <=> Agmatine + CO2 (R00566, EC 4.1.1.19). Catalysed by arginine decarboxylase: HXW90_17555; arginine decarboxylase: speA (HXW90_03055).
  Agmatine <=> N-Carbamoylputrescine. Agmatine + H2O <=> N-Carbamoylputrescine + Ammonia (R01416, EC 3.5.3.12). Catalysed by agmatine deiminase: aguA (HXW90_01350).
  Propanoyl-CoA <=> (S)-Methylmalonyl-CoA. ATP + Propanoyl-CoA + HCO3- <=> ADP + Orthophosphate + (S)-Methylmalonyl-CoA (R01859, EC 6.4.1.3). Catalysed by acetyl-CoA/propionyl-CoA/long-chain acyl-CoA carboxylase, biotin carboxylase, biotin carboxyl carrier protein: HXW90_16165.
  Prephenate <=> 3-(4-Hydroxyphenyl)pyruvate. Prephenate + NAD+ <=> 3-(4-Hydroxyphenyl)pyruvate + CO2 + NADH + H+ (R01728, EC 1.3.1.12). Catalysed by cyclohexadieny/prephenate dehydrogenase / 3-phosphoshikimate 1-carboxyvinyltransferase: HXW90_08985.
  Isocitrate <=> 2-Oxoglutarate. Isocitrate + NAD+ <=> 2-Oxoglutarate + CO2 + NADH + H+ (R00709, EC 1.1.1.41). Catalysed by isocitrate dehydrogenase (NAD+): HXW90_21565.
  Isocitrate <=> Oxalosuccinate. Isocitrate + NADP+ <=> Oxalosuccinate + NADPH + H+ (R01899, EC 1.1.1.42). Catalysed by isocitrate dehydrogenase: icd (HXW90_18825), HXW90_18830.
  Oxalosuccinate <=> 2-Oxoglutarate. Oxalosuccinate <=> 2-Oxoglutarate + CO2 (R00268, EC 1.1.1.42). Catalysed by isocitrate dehydrogenase: icd, HXW90_18830.
  (S)-Malate <=> Oxaloacetate. (S)-Malate + Quinone <=> Oxaloacetate + Hydroquinone (R00361, EC 1.1.5.4). Catalysed by malate dehydrogenase (quinone): mqo (HXW90_05150), mqo (HXW90_08820).
  (S)-Malate <=> Fumarate. (S)-Malate <=> Fumarate + H2O (R01082, EC 4.2.1.2). Catalysed by fumarate hydratase, class I: HXW90_25215; fumarate hydratase, class II: HXW90_05000, HXW90_22040.
  D-Glucose 1-phosphate <=> alpha-D-Glucose 6-phosphate (R00959, EC 5.4.2.2). Catalysed by phosphoglucomutase: HXW90_14600; phosphomannomutase / phosphoglucomutase: HXW90_30560.
  alpha-D-Glucose 6-phosphate <=> beta-D-Glucose 6-phosphate (R02739, EC 5.1.3.15, 5.3.1.9). Catalysed by glucose-6-phosphate 1-epimerase: HXW90_30925; glucose-6-phosphate isomerase: pgi (HXW90_26745).
  beta-D-Glucose 6-phosphate <=> D-Glucono-1,5-lactone 6-phosphate. beta-D-Glucose 6-phosphate + NADP+ <=> D-Glucono-1,5-lactone 6-phosphate + NADPH + H+ (R02736, EC 1.1.1.363, 1.1.1.49). Catalysed by glucose-6-phosphate 1-dehydrogenase: HXW90_13415, zwf (HXW90_24695).
  D-Glucono-1,5-lactone 6-phosphate <=> 6-Phospho-D-gluconate. D-Glucono-1,5-lactone 6-phosphate + H2O <=> 6-Phospho-D-gluconate (R02035, EC 3.1.1.31). Catalysed by 6-phosphogluconolactonase: pgl (HXW90_24690); 6-phosphogluconolactonase: HXW90_16815.
  6-Phospho-D-gluconate <=> D-Ribulose 5-phosphate. 6-Phospho-D-gluconate + NADP+ <=> D-Ribulose 5-phosphate + CO2 + NADPH + H+ (R01528, EC 1.1.1.44). Catalysed by 6-phosphogluconate dehydrogenase: gnd (HXW90_13410).
  6-Phospho-D-gluconate <=> D-Ribulose 5-phosphate. 6-Phospho-D-gluconate + NAD+ <=> D-Ribulose 5-phosphate + CO2 + NADH + H+ (R10221, EC 1.1.1.343). Catalysed by 6-phosphogluconate dehydrogenase: gnd.
  beta-D-Glucose 6-phosphate <=> D-Glucono-1,5-lactone 6-phosphate. beta-D-Glucose 6-phosphate + NAD+ <=> D-Glucono-1,5-lactone 6-phosphate + NADH + H+ (R10907, EC 1.1.1.363). Catalysed by glucose-6-phosphate 1-dehydrogenase: HXW90_13415, zwf.
  alpha-D-Glucose 6-phosphate <=> beta-D-Fructose 6-phosphate (R02740, EC 5.3.1.9). Catalysed by glucose-6-phosphate isomerase: pgi.
  alpha-D-Glucose 6-phosphate <=> D-Fructose 6-phosphate (R13199, EC 5.3.1.9). Catalysed by glucose-6-phosphate isomerase: pgi.
  D-Glucose 1-phosphate <=> D-Glucose 6-phosphate (R08639, EC 5.4.2.2). Catalysed by phosphoglucomutase: HXW90_14600; phosphomannomutase / phosphoglucomutase: HXW90_30560.
  D-Glucose 6-phosphate <=> D-Glucose. ATP + D-Glucose <=> ADP + D-Glucose 6-phosphate (R00299, EC 2.7.1.2). Catalysed by glucokinase: HXW90_25270.
  D-Glucono-1,5-lactone <=> D-Gluconic acid. D-Glucono-1,5-lactone + H2O <=> D-Gluconic acid (R01519, EC 3.1.1.17). Catalysed by gluconolactonase: HXW90_10745.
  D-Gluconic acid <=> 6-Phospho-D-gluconate. ATP + D-Gluconic acid <=> ADP + 6-Phospho-D-gluconate (R01737, EC 2.7.1.12). Catalysed by gluconokinase: HXW90_24600.
  D-Glucose <=> D-Glucono-1,5-lactone. D-Glucose + Ubiquinone <=> D-Glucono-1,5-lactone + Ubiquinol (R06620, EC 1.1.5.2). Catalysed by quinoprotein glucose dehydrogenase: HXW90_06145.
  D-Glucose 6-phosphate <=> D-Fructose 6-phosphate (R00771, EC 5.3.1.9). Catalysed by glucose-6-phosphate isomerase: pgi.
  1D-myo-Inositol 3-phosphate <=> myo-Inositol. 1D-myo-Inositol 3-phosphate + H2O <=> myo-Inositol + Orthophosphate (R01187, EC 3.1.3.25). Catalysed by myo-inositol-1(or 4)-monophosphatase: HXW90_25910.
  myo-Inositol <=> 2,4,6/3,5-Pentahydroxycyclohexanone. myo-Inositol + NAD+ <=> 2,4,6/3,5-Pentahydroxycyclohexanone + NADH + H+ (R01183, EC 1.1.1.18). Catalysed by myo-inositol 2-dehydrogenase / D-chiro-inositol 1-dehydrogenase: HXW90_17155.
  Starch <=> D-Glucose 1-phosphate. Starch + Orthophosphate <=> Amylose + D-Glucose 1-phosphate (R02111, EC 2.4.1.1). Catalysed by glycogen phosphorylase: HXW90_01715, glgP (HXW90_15035); 4-alpha-glucanotransferase: malQ (HXW90_16305).
  Starch <=> Maltose + Dextrin. Starch <=> Dextrin + Maltose (R02112, EC 3.2.1.1). Catalysed by maltose alpha-D-glucosyltransferase / alpha-amylase: treS (HXW90_13735).
  Maltodextrin <=> Maltose. Maltodextrin + H2O <=> Maltose (R11262, EC 3.2.1.1). Catalysed by maltose alpha-D-glucosyltransferase / alpha-amylase: treS.
  L-Homoserine <=> O-Succinyl-L-homoserine. Succinyl-CoA + L-Homoserine <=> CoA + O-Succinyl-L-homoserine (R01777, EC 2.3.1.46). Catalysed by homoserine O-acetyltransferase/O-succinyltransferase: HXW90_15110, HXW90_29480.
  O-Succinyl-L-homoserine <=> Succinate + L-Cystathionine. O-Succinyl-L-homoserine + L-Cysteine <=> L-Cystathionine + Succinate (R03260, EC 2.5.1.48). Catalysed by cystathionine gamma-synthase: HXW90_03730.
  Succinate <=> Succinyl-CoA. ATP + Succinate + CoA <=> ADP + Orthophosphate + Succinyl-CoA (R00405, EC 6.2.1.5). Catalysed by succinyl-CoA synthetase alpha subunit: sucD (HXW90_09740); succinyl-CoA synthetase beta subunit: sucC (HXW90_09735).
  Succinate <=> Fumarate. Quinone + Succinate <=> Hydroquinone + Fumarate (R02164, EC 1.3.5.1). Catalysed by succinate dehydrogenase flavoprotein subunit: HXW90_09710; succinate dehydrogenase iron-sulfur subunit: HXW90_09715; succinate dehydrogenase cytochrome b subunit: sdhC (HXW90_09700); succinate dehydrogenase membrane anchor subunit: sdhD (HXW90_09705).
  Succinate <=> Succinyl-CoA. Succinyl-CoA + Acetate <=> Acetyl-CoA + Succinate (R10343, EC 2.8.3.18). Catalysed by succinyl-CoA:acetate CoA-transferase: HXW90_00590, HXW90_09975.
  L-Threonine <=> Glycine. L-Threonine <=> Glycine + Acetaldehyde (R00751, EC 4.1.2.48). Catalysed by threonine aldolase: ltaE (HXW90_24310), HXW90_28950.
  L-Threonine <=> 2-Oxobutanoate. L-Threonine <=> 2-Oxobutanoate + Ammonia (R00996, EC 4.3.1.19). Catalysed by threonine dehydratase: ilvA.
  Penicillin <=> 6-Aminopenicillanate. Penicillin + H2O <=> Carboxylate + 6-Aminopenicillanate (R02170, EC 3.5.1.11). Catalysed by penicillin G amidase: HXW90_29820.
  Fe-coproporphyrin III <=> Coproporphyrin III. Fe-coproporphyrin III + 2 H+ <=> Coproporphyrin III + Fe2+ (R11329, EC 4.99.1.9). Catalysed by protoporphyrin/coproporphyrin ferrochelatase: hemH.
  Aminofructose 6-phosphate <=> Iminoerythrose 4-phosphate. Aminofructose 6-phosphate + D-Ribose 5-phosphate <=> Iminoerythrose 4-phosphate + Sedoheptulose 7-phosphate (R06590, EC 2.2.1.1). Catalysed by transketolase: tkt.
  AMP <=> ADP. ATP + AMP <=> 2 ADP (R00127, EC 2.7.4.3). Catalysed by adenylate kinase: adk (HXW90_06900).
  IMP <=> 1-(5'-Phosphoribosyl)-5-formamido-4-imidazolecarboxamide. IMP + H2O <=> 1-(5'-Phosphoribosyl)-5-formamido-4-imidazolecarboxamide (R01127, EC 3.5.4.10). Catalysed by phosphoribosylaminoimidazolecarboxamide formyltransferase / IMP cyclohydrolase: purH (HXW90_02990).
  IMP <=> Xanthosine 5'-phosphate. IMP + NAD+ + H2O <=> Xanthosine 5'-phosphate + NADH + H+ (R01130, EC 1.1.1.205). Catalysed by IMP dehydrogenase: guaB (HXW90_25770).
  Xanthosine 5'-phosphate <=> Xanthine. Xanthosine 5'-phosphate + Diphosphate <=> Xanthine + 5-Phospho-alpha-D-ribose 1-diphosphate (R02142, EC 2.4.2.22, 2.4.2.8). Catalysed by hypoxanthine phosphoribosyltransferase: HXW90_05135; xanthine phosphoribosyltransferase: HXW90_30450.
  Xanthosine 5'-phosphate <=> Xanthosine. Xanthosine 5'-phosphate + H2O <=> Xanthosine + Orthophosphate (R02719, EC 3.1.3.5). Catalysed by 5'-nucleotidase: HXW90_09260; 5'/3'-nucleotidase: surE (HXW90_07200).
  Xanthosine <=> Xanthine. Xanthosine + Orthophosphate <=> Xanthine + alpha-D-Ribose 1-phosphate (R02297, EC 2.4.2.1). Catalysed by purine/pyrimidine-nucleoside phosphorylase: HXW90_22440.
  L-Asparagine <=> L-Aspartate. L-Asparagine + H2O <=> L-Aspartate + Ammonia (R00485, EC 3.5.1.1, 3.5.1.38). Catalysed by L-asparaginase: HXW90_30965; glutamin-(asparagin-)ase: HXW90_21105.
  Sulfate <=> Adenylyl sulfate. ATP + Sulfate <=> Diphosphate + Adenylyl sulfate (R00529, EC 2.7.7.4). Catalysed by bifunctional enzyme CysN/CysC: cysN (HXW90_03920); sulfate adenylyltransferase subunit 2: cysD (HXW90_03915).
  L-Asparagine <=> L-Aspartate. ATP + L-Aspartate + L-Glutamine + H2O <=> AMP + Diphosphate + L-Asparagine + L-Glutamate (R00578, EC 6.3.5.4). Catalysed by asparagine synthase (glutamine-hydrolysing): asnB (HXW90_09035), HXW90_22065.
  N-Acetylornithine <=> L-Ornithine. N-Acetylornithine + H2O <=> Acetate + L-Ornithine (R00669, EC 3.5.1.16). Catalysed by acetylornithine deacetylase: argE (HXW90_12955), argE (HXW90_21445), argE (HXW90_29940).
  Ethanol <=> Acetaldehyde. Ethanol + NADP+ <=> Acetaldehyde + NADPH + H+ (R00746, EC 1.1.1.2). Catalysed by alcohol dehydrogenase (NADP+): HXW90_11820, HXW90_23900.
  Ethanol <=> Acetaldehyde. Ethanol + NAD+ <=> Acetaldehyde + NADH + H+ (R00754, EC 1.1.1.1). Catalysed by S-(hydroxymethyl)glutathione dehydrogenase / alcohol dehydrogenase: HXW90_07180, HXW90_20535; alcohol dehydrogenase, propanol-preferring: adhP (HXW90_11860), HXW90_14870, HXW90_20600; alcohol dehydrogenase: yiaY (HXW90_07690); alcohol / (R,R)-butanediol / aldehyde dehydrogenase: HXW90_14745.
  5-Phosphoribosylamine <=> 5-Phospho-alpha-D-ribose 1-diphosphate. 5-Phosphoribosylamine + Diphosphate + L-Glutamate <=> L-Glutamine + 5-Phospho-alpha-D-ribose 1-diphosphate + H2O (R01072, EC 2.4.2.14). Catalysed by amidophosphoribosyltransferase: purF (HXW90_21195).
  L-Leucine <=> 4-Methyl-2-oxopentanoate. L-Leucine + H2O + NAD+ <=> 4-Methyl-2-oxopentanoate + Ammonia + NADH + H+ (R01088, EC 1.4.1.9). Catalysed by leucine dehydrogenase: HXW90_05735.
  L-Leucine <=> 4-Methyl-2-oxopentanoate. L-Leucine + 2-Oxoglutarate <=> 4-Methyl-2-oxopentanoate + L-Glutamate (R01090, EC 2.6.1.42). Catalysed by branched-chain amino acid aminotransferase: HXW90_19730.
  Butanoyl-CoA <=> Crotonoyl-CoA. Butanoyl-CoA + NAD+ <=> Crotonoyl-CoA + NADH + H+ (R01171, EC 1.3.1.44). Catalysed by enoyl-[acyl-carrier protein] reductase / trans-2-enoyl-CoA reductase (NAD+): HXW90_08860.
  Butanoyl-CoA <=> Crotonoyl-CoA. Butanoyl-CoA + FAD <=> FADH2 + Crotonoyl-CoA (R01175, EC 1.3.3.6, 1.3.8.1, 1.3.8.7). Catalysed by acyl-CoA oxidase: HXW90_15655; butyryl-CoA dehydrogenase: HXW90_14485, HXW90_15685; acyl-CoA dehydrogenase: HXW90_16630, HXW90_19175.
  alpha-D-Glucose <=> beta-D-Glucose (R01602, EC 5.1.3.3). Catalysed by aldose 1-epimerase: HXW90_18485, HXW90_19575.
  beta-D-Glucose <=> beta-D-Glucose 6-phosphate. ATP + beta-D-Glucose <=> ADP + beta-D-Glucose 6-phosphate (R01600, EC 2.7.1.2). Catalysed by glucokinase: HXW90_25270.
  Apo-[acyl-carrier protein] <=> Acyl-carrier protein. CoA + Apo-[acyl-carrier protein] <=> Adenosine 3',5'-bisphosphate + Acyl-carrier protein (R01625, EC 2.7.8.7). Catalysed by enterobactin synthetase component D / holo-[acyl-carrier protein] synthase: HXW90_24120.
  alpha-D-Glucose <=> alpha-D-Glucose 6-phosphate. ATP + alpha-D-Glucose <=> ADP + alpha-D-Glucose 6-phosphate (R01786, EC 2.7.1.2). Catalysed by glucokinase: HXW90_25270.
  (S)-3-Hydroxybutanoyl-CoA <=> Acetoacetyl-CoA. (S)-3-Hydroxybutanoyl-CoA + NAD+ <=> Acetoacetyl-CoA + NADH + H+ (R01975, EC 1.1.1.35). Catalysed by 3-hydroxyacyl-CoA dehydrogenase / enoyl-CoA hydratase / 3-hydroxybutyryl-CoA epimerase: HXW90_23805; 3-hydroxyacyl-CoA dehydrogenase / enoyl-CoA hydratase / 3-hydroxybutyryl-CoA epimerase / enoyl-CoA isomerase: fadB (HXW90_08375).
  N-Acetylornithine <=> N-Acetyl-L-glutamate 5-semialdehyde. N-Acetylornithine + 2-Oxoglutarate <=> N-Acetyl-L-glutamate 5-semialdehyde + L-Glutamate (R02283, EC 2.6.1.11). Catalysed by acetylornithine/N-succinyldiaminopimelate aminotransferase: HXW90_08875, HXW90_28725.
  Prunasin <=> Mandelonitrile. Prunasin + H2O <=> Mandelonitrile + D-Glucose (R02558, EC 3.2.1.21). Catalysed by beta-glucosidase: bglX.
  (R,R)-Butane-2,3-diol <=> (R)-Acetoin. (R,R)-Butane-2,3-diol + NAD+ <=> (R)-Acetoin + NADH + H+ (R02946, EC 1.1.1.4). Catalysed by (R,R)-butanediol dehydrogenase / meso-butanediol dehydrogenase / diacetyl reductase: HXW90_00940; meso-butanediol dehydrogenase / (S,S)-butanediol dehydrogenase / diacetyl reductase: HXW90_17250, HXW90_20550, HXW90_20570; alcohol / (R,R)-butanediol / aldehyde dehydrogenase: HXW90_14745.
  Prunasin <=> Amygdalin. Prunasin + D-Glucose <=> Amygdalin + H2O (R02985, EC 3.2.1.21). Catalysed by beta-glucosidase: bglX.
  (S)-3-Hydroxybutanoyl-CoA <=> Crotonoyl-CoA. (S)-3-Hydroxybutanoyl-CoA <=> Crotonoyl-CoA + H2O (R03026, EC 4.2.1.17). Catalysed by enoyl-CoA hydratase: HXW90_15680, HXW90_19245; 3-hydroxyacyl-CoA dehydrogenase / enoyl-CoA hydratase / 3-hydroxybutyryl-CoA epimerase: HXW90_23805; 3-hydroxyacyl-CoA dehydrogenase / enoyl-CoA hydratase / 3-hydroxybutyryl-CoA epimerase / enoyl-CoA isomerase: fadB.
  (S)-2-Methylbutanoyl-CoA <=> 2-Methylbut-2-enoyl-CoA. (S)-2-Methylbutanoyl-CoA + Acceptor <=> 2-Methylbut-2-enoyl-CoA + Reduced acceptor (R03172, EC 1.3.8.1, 1.3.8.7). Catalysed by butyryl-CoA dehydrogenase: HXW90_14485, HXW90_15685; acyl-CoA dehydrogenase: HXW90_16630, HXW90_19175.
  Links (S)-2-Methylbutanoyl-CoA and CoA. (S)-2-Methylbutanoyl-CoA + Enzyme N6-(dihydrolipoyl)lysine <=> CoA + [Dihydrolipoyllysine-residue (2-methylpropanoyl)transferase] S-(2-methylbutanoyl)dihydrolipoyllysine (R03174, EC 2.3.1.168). Catalysed by 2-oxoisovalerate dehydrogenase E2 component (dihydrolipoyl transacylase): HXW90_19720.
  (S,S)-Butane-2,3-diol <=> (S)-Acetoin. (S,S)-Butane-2,3-diol + NAD+ <=> (S)-Acetoin + NADH + H+ (R03707, EC 1.1.1.76). Catalysed by meso-butanediol dehydrogenase / (S,S)-butanediol dehydrogenase / diacetyl reductase: HXW90_17250, HXW90_20550, HXW90_20570; meso-butanediol dehydrogenase / (S,S)-butanediol dehydrogenase / diacetyl reductase: HXW90_14310.
  5-Phosphoribosylamine <=> 5'-Phosphoribosylglycinamide. ATP + 5-Phosphoribosylamine + Glycine <=> ADP + Orthophosphate + 5'-Phosphoribosylglycinamide (R04144, EC 6.3.4.13). Catalysed by phosphoribosylamine---glycine ligase: purD (HXW90_02985).
  5'-Phosphoribosylglycinamide <=> 5'-Phosphoribosyl-N-formylglycinamide. 10-Formyltetrahydrofolate + 5'-Phosphoribosylglycinamide <=> Tetrahydrofolate + 5'-Phosphoribosyl-N-formylglycinamide (R04325, EC 2.1.2.2). Catalysed by phosphoribosylglycinamide formyltransferase 1: purN (HXW90_22940).
  5'-Phosphoribosyl-N-formylglycinamide <=> 2-(Formamido)-N1-(5'-phosphoribosyl)acetamidine. ATP + 5'-Phosphoribosyl-N-formylglycinamide + L-Glutamine + H2O <=> ADP + Orthophosphate + 2-(Formamido)-N1-(5'-phosphoribosyl)acetamidine + L-Glutamate (R04463, EC 6.3.5.3). Catalysed by phosphoribosylformylglycinamidine synthase: purL (HXW90_25615).
  2-(Formamido)-N1-(5'-phosphoribosyl)acetamidine <=> Aminoimidazole ribotide. ATP + 2-(Formamido)-N1-(5'-phosphoribosyl)acetamidine <=> ADP + Orthophosphate + Aminoimidazole ribotide (R04208, EC 6.3.3.1). Catalysed by phosphoribosylformylglycinamidine cyclo-ligase: purM (HXW90_22935).
  Aminoimidazole ribotide <=> 5-Carboxyamino-1-(5-phospho-D-ribosyl)imidazole. ATP + Aminoimidazole ribotide + HCO3- <=> ADP + Orthophosphate + 5-Carboxyamino-1-(5-phospho-D-ribosyl)imidazole (R07404, EC 6.3.4.18). Catalysed by 5-(carboxyamino)imidazole ribonucleotide synthase: HXW90_30940.
  5-Carboxyamino-1-(5-phospho-D-ribosyl)imidazole <=> 1-(5-Phospho-D-ribosyl)-5-amino-4-imidazolecarboxylate (R07405, EC 5.4.99.18). Catalysed by 5-(carboxyamino)imidazole ribonucleotide mutase: purE (HXW90_30945).
  1-(5-Phospho-D-ribosyl)-5-amino-4-imidazolecarboxylate <=> 1-(5'-Phosphoribosyl)-5-amino-4-(N-succinocarboxamide)-imidazole. ATP + 1-(5-Phospho-D-ribosyl)-5-amino-4-imidazolecarboxylate + L-Aspartate <=> ADP + Orthophosphate + 1-(5'-Phosphoribosyl)-5-amino-4-(N-succinocarboxamide)-imidazole (R04591, EC 6.3.2.6). Catalysed by phosphoribosylaminoimidazole-succinocarboxamide synthase: purC (HXW90_07990).
  1-(5'-Phosphoribosyl)-5-amino-4-(N-succinocarboxamide)-imidazole <=> 1-(5'-Phosphoribosyl)-5-amino-4-imidazolecarboxamide. 1-(5'-Phosphoribosyl)-5-amino-4-(N-succinocarboxamide)-imidazole <=> Fumarate + 1-(5'-Phosphoribosyl)-5-amino-4-imidazolecarboxamide (R04559, EC 4.3.2.2). Catalysed by adenylosuccinate lyase: purB (HXW90_18850).
  1-(5'-Phosphoribosyl)-5-amino-4-imidazolecarboxamide <=> 1-(5'-Phosphoribosyl)-5-formamido-4-imidazolecarboxamide. 10-Formyltetrahydrofolate + 1-(5'-Phosphoribosyl)-5-amino-4-imidazolecarboxamide <=> Tetrahydrofolate + 1-(5'-Phosphoribosyl)-5-formamido-4-imidazolecarboxamide (R04560, EC 2.1.2.3). Catalysed by phosphoribosylaminoimidazolecarboxamide formyltransferase / IMP cyclohydrolase: purH.
  5'-Phosphoribosylglycinamide <=> 5'-Phosphoribosyl-N-formylglycinamide. Formate + ATP + 5'-Phosphoribosylglycinamide <=> ADP + Orthophosphate + 5'-Phosphoribosyl-N-formylglycinamide (R06974, EC 6.3.1.21). Catalysed by phosphoribosylglycinamide formyltransferase 2: purT (HXW90_25550).
  (2S,3S)-3-Hydroxy-2-methylbutanoyl-CoA <=> 2-Methylacetoacetyl-CoA. (2S,3S)-3-Hydroxy-2-methylbutanoyl-CoA + NAD+ <=> 2-Methylacetoacetyl-CoA + NADH + H+ (R04203, EC 1.1.1.35). Catalysed by 3-hydroxyacyl-CoA dehydrogenase / enoyl-CoA hydratase / 3-hydroxybutyryl-CoA epimerase: HXW90_23805; 3-hydroxyacyl-CoA dehydrogenase / enoyl-CoA hydratase / 3-hydroxybutyryl-CoA epimerase / enoyl-CoA isomerase: fadB.
  (2S,3S)-3-Hydroxy-2-methylbutanoyl-CoA <=> 2-Methylbut-2-enoyl-CoA. (2S,3S)-3-Hydroxy-2-methylbutanoyl-CoA <=> 2-Methylbut-2-enoyl-CoA + H2O (R04204, EC 4.2.1.17). Catalysed by enoyl-CoA hydratase: HXW90_15680, HXW90_19245; 3-hydroxyacyl-CoA dehydrogenase / enoyl-CoA hydratase / 3-hydroxybutyryl-CoA epimerase: HXW90_23805; 3-hydroxyacyl-CoA dehydrogenase / enoyl-CoA hydratase / 3-hydroxybutyryl-CoA epimerase / enoyl-CoA isomerase: fadB.
  2-Octaprenyl-6-methoxy-1,4-benzoquinone <=> 2-Octaprenyl-3-methyl-6-methoxy-1,4-benzoquinone. 2-Octaprenyl-6-methoxy-1,4-benzoquinone + S-Adenosyl-L-methionine <=> 2-Octaprenyl-3-methyl-6-methoxy-1,4-benzoquinone + S-Adenosyl-L-homocysteine (R04990). Catalysed by demethylmenaquinone methyltransferase / 2-methoxy-6-polyprenyl-1,4-benzoquinol methylase: ubiE.
  Ethanol <=> Acetaldehyde. Ethanol + 2 Ferricytochrome c <=> 2 Ferrocytochrome c + Acetaldehyde + 2 H+ (R05198, EC 1.1.2.8). Catalysed by alcohol dehydrogenase (cytochrome c): HXW90_19605, HXW90_19630.
  2-Octaprenyl-3-methyl-5-hydroxy-6-methoxy-1,4-benzoquinone <=> Ubiquinone-8. 2-Octaprenyl-3-methyl-5-hydroxy-6-methoxy-1,4-benzoquinone + S-Adenosyl-L-methionine <=> Ubiquinone-8 + S-Adenosyl-L-homocysteine (R05614, EC 2.1.1.64). Catalysed by 2-polyprenyl-6-hydroxyphenyl methylase / 3-demethylubiquinone-9 3-methyltransferase: ubiG.
  meso-2,3-Butanediol <=> (S)-Acetoin. meso-2,3-Butanediol + NAD+ <=> (S)-Acetoin + NADH + H+ (R10504, EC 1.1.1.-). Catalysed by (R,R)-butanediol dehydrogenase / meso-butanediol dehydrogenase / diacetyl reductase: HXW90_00940.
  meso-2,3-Butanediol <=> (R)-Acetoin. meso-2,3-Butanediol + NAD+ <=> (R)-Acetoin + NADH + H+ (R10505, EC 1.1.1.-). Catalysed by meso-butanediol dehydrogenase / (S,S)-butanediol dehydrogenase / diacetyl reductase: HXW90_17250, HXW90_20550, HXW90_20570; meso-butanediol dehydrogenase / (S,S)-butanediol dehydrogenase / diacetyl reductase: HXW90_14310.
  Very-long-chain acyl-CoA <=> Very-long-chain alpha-carboxyacyl-CoA. ATP + Very-long-chain acyl-CoA + HCO3- <=> ADP + Orthophosphate + Very-long-chain alpha-carboxyacyl-CoA (R13256, EC 6.4.1.-). Catalysed by acetyl-CoA/propionyl-CoA/long-chain acyl-CoA carboxylase, biotin carboxylase, biotin carboxyl carrier protein: HXW90_16165.
  Tabtoxinine-beta-lactam <=> N1-Acetyl-tabtoxinine-beta-lactam. Acetyl-CoA + Tabtoxinine-beta-lactam <=> CoA + N1-Acetyl-tabtoxinine-beta-lactam (R10893, EC 2.3.1.-). Catalysed by acetyltransferase: HXW90_02855.
  Dihydro-heme d1 <=> Heme d1. Dihydro-heme d1 + Acceptor <=> Heme d1 + Reduced acceptor (R12698). Catalysed by dihydro-heme d1 dehydrogenase: HXW90_18160.
  UDP-glucose <=> D-Glucose 1-phosphate. UTP + D-Glucose 1-phosphate <=> Diphosphate + UDP-glucose (R00289, EC 2.7.7.9). Catalysed by UTP--glucose-1-phosphate uridylyltransferase: galU (HXW90_15915).
  D-Fructose <=> D-Fructose 6-phosphate. ATP + D-Fructose <=> ADP + D-Fructose 6-phosphate (R00760, EC 2.7.1.4). Catalysed by fructokinase: HXW90_13620.
  Sucrose <=> D-Fructose. Sucrose + H2O <=> D-Fructose + D-Glucose (R00801, EC 3.2.1.26). Catalysed by beta-fructofuranosidase: HXW90_15075.
  (S)-3-Methyl-2-oxopentanoic acid + Enzyme N6-(lipoyl)lysine <=> [Dihydrolipoyllysine-residue (2-methylpropanoyl)transferase] S-(2-methylbutanoyl)dihydrolipoyllysine + CO2 (R04225, EC 1.2.4.4). Catalysed by 2-oxoisovalerate dehydrogenase E1 component subunit alpha: HXW90_19710; 2-oxoisovalerate dehydrogenase E1 component subunit beta: HXW90_19715; 2-oxoisovalerate dehydrogenase E1 component: HXW90_27155.
  Enzyme N6-(dihydrolipoyl)lysine + NAD+ <=> Enzyme N6-(lipoyl)lysine + NADH + H+ (R07618, EC 1.8.1.4). Catalysed by dihydrolipoyl dehydrogenase: lpdA.

Other genes on the map
  glpE (HXW90_28600): (GenBank) thiosulfate sulfurtransferase GlpE [K02439; EC 2.8.1.1]
  plsX (HXW90_24035): (GenBank) phosphate acyltransferase PlsX [K03621; EC 2.3.1.274]
  HXW90_19775: lysine N(6)-hydroxylase/L-ornithine N(5)-oxygenase family protein [K10531; EC 1.14.13.195, 1.14.13.196]
  HXW90_17615: SCP2 sterol-binding domain-containing protein [K24843]

Modules complete in this genome
  Valine/isoleucine biosynthesis, pyruvate => valine / 2-oxobutanoate => isoleucine (M00019)
  Cysteine biosynthesis, serine => cysteine (M00021)
  Shikimate pathway, phosphoenolpyruvate + erythrose-4P => chorismate (M00022)
  Tryptophan biosynthesis, chorismate => tryptophan (M00023)
  Phenylalanine biosynthesis, chorismate => phenylpyruvate => phenylalanine (M00024)
  Histidine biosynthesis, PRPP => histidine (M00026)
  Tyrosine biosynthesis, chorismate => arogenate => tyrosine (M00040)
  Ubiquinone biosynthesis, prokaryotes, chorismate (+ polyprenyl-PP) => ubiquinol (M00117)
  Threonine biosynthesis, aspartate => homoserine => threonine (M00018)
  Leucine biosynthesis, 2-oxoisovalerate => 2-oxoisocaproate (M00432)
  dTDP-L-Rha biosynthesis, Glc-1P => dTDP-L-Rha (M00793)
  Ubiquinone biosynthesis, O2-independent, prokaryotes, chorismate (+ polyprenyl-PP) => ubiquinol (M00989)
